657310.3 (emmamglass/PATHGENN): Porphyrin and chlorophyll metabolism
Organism: Enterococcus faecalis
16 reactions and 17 genes.
The model file names no subsystems; reactions are grouped by the subsystem or pathway that their identifiers have in BiGG, VMH, KEGG or MetaCyc, so a group may be only a fragment of its pathway.
Gene identifiers with a prefix, such as fpra:CG447_11805, appear to be sequence matches in KEGG and can belong to other species.

- Cobalt-precorrin 5B + S-Adenosyl-L-methionine <=> Cobalt-precorrin 6 + S-Adenosyl-homocysteine + H+ in the cytosol. S-Adenosyl-L-Methionine:Cobalt-Precorrin-5B (C1)-Methyltransferase (EC 2.1.1.195), encoded by fpra:CG447_11805 or fpr:FP2_02770 or pth:PTH_0951 or fpa:FPR_29210.
- 2 S-Adenosyl-L-methionine + UroporphyrinogenIII <=> Precorrin 2 + 2 S-Adenosyl-homocysteine + H+ in the cytosol. Uroporphyrinogen Methyltransferase (EC 2.1.1.107), encoded by tvu:AB849_013105.
- 2 Bilirubin + O2 => 2 Biliverdin + 2 H2O in the cytosol. Bilirubin:oxygen oxidoreductase (EC 1.3.3.5), encoded by pue:FV140_01735.
- CoproporphyrinogenIII + 2 S-Adenosyl-L-methionine <=> ProtoporphyrinogenIX + 2 5'-Deoxyadenosine + 2 CO2 + 2 L-Methionine in the cytosol. Coproporphyrinogen-Iii:S-Adenosyl-L-Methionine Oxidoreductase(Decarboxylating) (EC 1.3.98.3, 1.3.99.22), encoded by bwh:A9C19_05950 or csr:Cspa_c34350.
- alpha-Ribazole 5'-phosphate + H2O => alpha-Ribazole + Phosphate in the cytosol. alpha-ribazole 5-phosphate phosphatase (EC 3.1.3.73), encoded by thep:DYI95_010310 or kal:KALB_1056.
- Co2+ + Sirohydrochlorin <=> Cobalt-precorrin 2 + 2 H+ in the cytosol. Anaerobic Cobalt Chelatase (EC 4.99.1.3), encoded by kal:KALB_1452.
- Hydroxymethylbilane <=> UroporphyrinogenIII + H2O in the cytosol. Hydroxymethylbilane hydro-lyase(cyclizing) (EC 4.2.1.75), encoded by tvu:AB849_013105.
- Cobinamide + ATP <=> Adenosyl cobinamide + Triphosphate in the cytosol. ATP:cobinamide Cobeta-adenosyltransferase (EC 2.5.1.17), encoded by emu:EMQU_2228 or ene:ENT_10380.
- Cob(I)yrinate diamide + ATP <=> Adenosyl cobyrinate diamide + Triphosphate in the cytosol. ATP:cob(I)yrinic acid-a,c-diamide Cobeta-adenosyltransferase (EC 2.5.1.17), encoded by emu:EMQU_2228 or ene:ENT_10380.
- Cbl + ATP <=> Calomide + Triphosphate in the cytosol. Atp:Cob(I)Alamin Co-Beta-Adenosyltransferase (EC 2.5.1.17), encoded by emu:EMQU_2228 or ene:ENT_10380.
- 4 H2O + 4 ATP + 4 L-Glutamine + Adenosyl cobyrinate diamide <=> Adenosylcobyric acid + 4 ADP + 4 Phosphate + 4 L-Glutamate + 4 H+ in the cytosol. adenosylcobyric acid synthase (glutamine-hydrolysing) (EC 6.3.5.10), encoded by lin:cbiP.
- GTP + Adenosyl cobinamide <=> Adenosyl cobinamide phosphate + GDP + H+ in the cytosol. rxn04413 (EC 2.7.1.156), encoded by rpy:Y013_10255.
- GTP + Adenosyl cobinamide phosphate <=> Adenosylcobinamide-GDP + PPi in the cytosol. Adenosyl cobinamide phosphate guanyltransferase (EC 2.7.7.62), encoded by rpy:Y013_10255.
- Adenosyl cobinamide + ATP <=> Adenosyl cobinamide phosphate + ADP + H+ in the cytosol. Adenosyl cobinamide kinase (EC 2.7.1.156), encoded by rpy:Y013_10255.
- Protoporphyrin + Fe2+ <=> Heme + 2 H+ in the cytosol. FCLT (EC 4.99.1.1), encoded by efa:EF1989.
- O2 + 4 H+ + 4 Fe2+ <=> 4 fe3 + 2 H2O in the cytosol. Ferroxidase, Iron Ii:Oxygen Oxidoreductase (EC 1.16.3.1), encoded by avn:Avin_10050.

Genes: fpra:CG447_11805, fpr:FP2_02770, pth:PTH_0951, fpa:FPR_29210, pue:FV140_01735, bwh:A9C19_05950, csr:Cspa_c34350, thep:DYI95_010310, kal:KALB_1056, kal:KALB_1452, tvu:AB849_013105, emu:EMQU_2228, ene:ENT_10380, rpy:Y013_10255, lin:cbiP, efa:EF1989, avn:Avin_10050